One subsystem of iCTH669 (Wheaties91/ctherm_tsacch_coculture), a genome-scale metabolic model of an organism or community that the file does not name: 15 reactions and 21 genes.
The model file names no subsystems; reactions are grouped by the subsystem or pathway that their identifiers have in BiGG, VMH, KEGG or MetaCyc, so a group may be only a fragment of its pathway.

1. Fructose-bisphosphate aldolase, EC 4.1.2.13
   D fructose 1 6 bisphosphate c ⇌ Glycerone phosphate c + Glyceraldehyde3 phosphate c  (cytosol)
   Genes: GenBank_fructose__1,6__bisphosphate_aldolase,_class_II_Clo1313_1875 or GenBank_HpcH/HpaI_aldolase_Clo1313_0238

2. Triose-phosphate isomerase, EC 5.3.1.1
   Glyceraldehyde3 phosphate c ⇌ Glycerone phosphate c  (cytosol)
   Genes: GenBank_triosephosphate_isomerase_Clo1313_2093

3. Glyceraldehyde-3-phosphate dehydrogenase, EC 1.2.1.12, 1.2.1.59
   Glyceraldehyde3 phosphate c + NAD_c + Phosphate_c ⇌ 1 3 Bisphospho D glycerate c + H plus c + NADH_c  (cytosol)
   Genes: GenBank_glyceraldehyde__3__phosphate_dehydrogenase,_type_I_Clo1313_2095

4. Phosphoglycerate kinase, EC 2.7.2.3
   1 3 Bisphospho D glycerate c + ADP_c → 3 Phosphoglycerate c + ATP_c  (cytosol)
   Genes: GenBank_Phosphoglycerate_kinase_Clo1313_2094

5. Phosphoglycerate mutase, EC 5.4.2.1
   3 Phosphoglycerate c ⇌ 2 Phospho D glycerate c  (cytosol)
   Genes: GenBank_proposed_homoserine_kinase_Clo1313_0966 or GenBank_phosphoglycerate_mutase,_2,3__bisphosphoglycerate__independent_Clo1313_2092 or GenBank_metalloenzyme_domain_protein_Clo1313_2745

6. Enolase, EC 4.2.1.11
   2 Phospho D glycerate c ⇌ H2O_c + Phosphoenolpyruvate_c  (cytosol)
   Genes: GenBank_enolase_Clo1313_2090

7. Phosphoenolpyruvate carboxykinase (GTP), EC 4.1.1.32
   CO2_c + GDP_c + Phosphoenolpyruvate_c → GTP_c + Oxaloacetate_c  (cytosol)
   Genes: GenBank_Phosphoenolpyruvate_carboxykinase_GTP_Clo1313_0415

8. ATP:beta-D-glucose 6-phosphotransferase, EC 2.7.1.2
   D Glucose c + GTP_c → D glucose 6 phosphate c + GDP_c + H plus c  (cytosol)
   Genes: GenBank_glucokinase,_ROK_family_Clo1313_0489 or GenBank_ROK_family_protein_Clo1313_1831

9. Glucose-6-phosphate isomerase, EC 5.3.1.9
   D glucose 6 phosphate c ⇌ D fructose 6 phosphate c  (cytosol)
   Genes: GenBank_Glucose__6__phosphate_isomerase_Clo1313_2015

10. L-lactate dehydrogenase, EC 1.1.1.27
   H plus c + NADH_c + Pyruvate_c ⇌ L Lactate c + NAD_c  (cytosol)
   Genes: GenBank_L__lactate_dehydrogenase_Clo1313_1878 or GenBank_L__lactate_dehydrogenase_Clo1313_1160

11. Alcohol dehydrogenase (ethanol), NADPH-using, EC 1.1.1.1, 1.1.1.184, 1.1.1.2, 1.1.1.21, 1.1.1.71
   Acetaldehyde_c + H plus c + NADPH_c → Ethanol_c + NADP_c  (cytosol)
   Genes: GenBank_iron__containing_alcohol_dehydrogenase_Clo1313_1798

12. Glucose-1-phosphate adenylyltransferase, EC 2.7.7.27
   ATP_c + H plus c + Glucose 1 phosphate c → ADPglucose_c + PPi_c  (cytosol)
   Genes: GenBank_glucose__1__phosphate_adenylyltransferase_Clo1313_0717 or GenBank_glucose__1__phosphate_adenylyltransferase,_GlgD_subunit_Clo1313_0718

13. Glycogen synthase (ADPGlc), EC 2.4.1.21
   ADPglucose_c → ADP_c + H plus c + Glycogen_c  (cytosol)
   Genes: GenBank_glycogen/starch_synthase,_ADP__glucose_type_Clo1313_0974 or GenBank_glycogen/starch_synthase,_ADP__glucose_type_Clo1313_1947

14. Glycogen phosphorylase, EC 2.4.1.1
   Glycogen_c + Phosphate_c → Glucose 1 phosphate c  (cytosol)
   Genes: GenBank_alpha__glucan_phosphorylase_Clo1313_1867

15. Hexokinase (D-glucose:ATP), EC 2.7.1.1, 2.7.1.2
   ATP_c + D Glucose c → ADP_c + D glucose 6 phosphate c + H plus c  (cytosol)
   Genes: GenBank_glucokinase,_ROK_family_Clo1313_0489

Genes: GenBank_Phosphoenolpyruvate_carboxykinase_GTP_Clo1313_0415, GenBank_enolase_Clo1313_2090, GenBank_L__lactate_dehydrogenase_Clo1313_1878, GenBank_L__lactate_dehydrogenase_Clo1313_1160, GenBank_iron__containing_alcohol_dehydrogenase_Clo1313_1798, GenBank_glucose__1__phosphate_adenylyltransferase_Clo1313_0717, GenBank_glucose__1__phosphate_adenylyltransferase,_GlgD_subunit_Clo1313_0718, GenBank_triosephosphate_isomerase_Clo1313_2093, GenBank_glyceraldehyde__3__phosphate_dehydrogenase,_type_I_Clo1313_2095, GenBank_Phosphoglycerate_kinase_Clo1313_2094, GenBank_proposed_homoserine_kinase_Clo1313_0966, GenBank_phosphoglycerate_mutase,_2,3__bisphosphoglycerate__independent_Clo1313_2092, GenBank_metalloenzyme_domain_protein_Clo1313_2745, GenBank_glucokinase,_ROK_family_Clo1313_0489, GenBank_ROK_family_protein_Clo1313_1831, GenBank_fructose__1,6__bisphosphate_aldolase,_class_II_Clo1313_1875, GenBank_HpcH/HpaI_aldolase_Clo1313_0238, GenBank_glycogen/starch_synthase,_ADP__glucose_type_Clo1313_0974, GenBank_glycogen/starch_synthase,_ADP__glucose_type_Clo1313_1947, GenBank_alpha__glucan_phosphorylase_Clo1313_1867, GenBank_Glucose__6__phosphate_isomerase_Clo1313_2015

Subsystem: Glycolysis / Gluconeogenesis